Limonene and pinene degradation - Sphingopyxis sp. OPL5
KEGG pathway spog00903
Organism: Sphingopyxis sp. OPL5 (Prokaryotes > Bacteria > Alphaproteobacteria > Sphingopyxis)
Genes are placed on KEGG's reference pathway by orthology. The organism may not use every step.
Only part of this genome's gene assignments is listed here.
Class: Metabolism > Metabolism of terpenoids and polyketides

## Reactions
  Perillyl aldehyde => Perillic acid. Perillyl aldehyde + H2O + NAD+ <=> Perillic acid + NADH + H+ (R06366, EC 1.2.1.3). Catalysed by aldehyde dehydrogenase (NAD+): EEB18_020010.
